beta-(1,4)-mannan degradation in Brevundimonas naejangsanensis
Subsystem of Brevundimonas-naejangsanensis (paromita98/RECONSTRUCTION-OF-GENOME-SCALE-METABOLIC-MODEL), a genome-scale metabolic model of Brevundimonas naejangsanensis. It holds 3 reactions and 1 gene.

- D-mannose-6-phosphate <=> D-fructose-6-phosphate in the cytosol. D-mannose-6-phosphate aldose-ketose-isomerase (EC 5.3.1.8), encoded by NZ_CP032707_1_642190_641105.
- D-mannose-6-phosphate <=> D-Mannose1-phosphate in the cytosol. D-Mannose 6-phosphate 1,6-phosphomutase (EC 5.4.2.8, 2.7.5.7), no gene assigned.
- D-mannose-6-phosphate <=> 6-O-phosphonato-beta-D-fructofuranose in the cytosol. D-mannose-6-phosphate aldose-ketose-isomerase (EC 5.3.1.8), encoded by NZ_CP032707_1_642190_641105.